161 (emmaatlls/git_repository_emma): Citric Acid Cycle
Organism: an organism or community that the file does not name
16 reactions and 25 genes.
The model file names no subsystems; reactions are grouped by the subsystem or pathway that their identifiers have in BiGG, VMH, KEGG or MetaCyc, so a group may be only a fragment of its pathway.

- CoA + S Succinyldihydrolipoamide → Dihydrolipoamide + Succinyl-CoA in the cytosol. Oxoglutarate dehydrogenase (dihydrolipoamide S-succinyltransferase) (EC 2.3.1.61), encoded by JKJGDJ_04914.
- ATP + CoA + Succinate ⇌ ADP + Phosphate + Succinyl-CoA in the cytosol. Succinyl-CoA synthetase (ADP-forming) (EC 6.2.1.5), encoded by JKJGDJ_03421 or (JKJGDJ_03420 and JKJGDJ_03421).
- Fumarate + Menaquinol 8 → Menaquinone 8 + Succinate in the cytosol. Fumarate reductase, encoded by JKJGDJ_01027 and JKJGDJ_01028 and JKJGDJ_01029 and JKJGDJ_01030.
- 2-Demethylmenaquinol 8 + Fumarate → 2-Demethylmenaquinone 8 + Succinate in the cytosol. Fumarate reductase (EC 1.3.99.1), encoded by JKJGDJ_01027 and JKJGDJ_01028 and JKJGDJ_01029 and JKJGDJ_01030.
- Fumarate + H2O ⇌ L-Malate in the cytosol. Fumarase (EC 4.2.1.2), encoded by JKJGDJ_01444 or JKJGDJ_04070.
- L-Malate + NAD+ ⇌ H+ + NADH + Oxaloacetate in the cytosol. Malate dehydrogenase (EC 1.1.1.299, 1.1.1.37), encoded by JKJGDJ_01032.
- Acetyl-CoA + H2O + Oxaloacetate → Citrate + CoA + H+ in the cytosol. Citrate synthase (EC 2.3.3.1, 2.3.3.16, 2.3.3.3), encoded by JKJGDJ_01025 or JKJGDJ_03111 or JKJGDJ_04862.
- Citrate ⇌ Isocitrate in the cytosol. Aconitate hydratase (EC 4.2.1.3), encoded by JKJGDJ_01037 or JKJGDJ_03901 or JKJGDJ_05148.
- Cis-Aconitate + H2O ⇌ Isocitrate in the cytosol. Aconitase (half-reaction B, Isocitrate hydro-lyase) (EC 4.2.1.3), encoded by JKJGDJ_01037 or JKJGDJ_05148.
- Isocitrate + NADP+ ⇌ 2-Oxoglutarate + CO2 + NADPH in the cytosol. Isocitrate dehydrogenase (NADP) (EC 1.1.1.42), encoded by JKJGDJ_01628.
- 2-Oxoglutarate + CoA + NAD+ → CO2 + NADH + Succinyl-CoA in the cytosol. 2-Oxogluterate dehydrogenase (EC 1.2.1.52, 1.2.4.2, 1.8.1.4, 2.3.1.61), encoded by JKJGDJ_03998 or JKJGDJ_05082 or (JKJGDJ_03998 and JKJGDJ_05082) or (JKJGDJ_01864 and JKJGDJ_04913 and JKJGDJ_04914) or (JKJGDJ_04913 and JKJGDJ_04914 and JKJGDJ_04915).
- 2-Oxoglutarate + CoA + 2 Oxidized ferredoxin → CO2 + 2 Reduced ferredoxin + H+ + Succinyl-CoA in the cytosol. MNXR84838, encoded by JKJGDJ_03998.
- 2-Oxoglutarate + H+ → CO2 + Succinic semialdehyde in the cytosol. 2 oxoglutarate decarboxylase (EC 4.1.1.71), encoded by JKJGDJ_01715 or JKJGDJ_03998.
- Citrate ⇌ Cis-Aconitate + H2O in the cytosol. Aconitase (half-reaction A, Citrate hydro-lyase) (EC 4.2.1.3), encoded by JKJGDJ_01037 or JKJGDJ_05148.
- Citrate → Acetate + Oxaloacetate in the cytosol. Citrate lyase (EC 4.1.3.6), encoded by JKJGDJ_01033 or JKJGDJ_01381.
- FADH2 + Fumarate → FAD + Succinate in the cytosol. Succinate dehydrogenase (EC 1.3.5.1), encoded by JKJGDJ_01027 and JKJGDJ_01028 and JKJGDJ_01029 and JKJGDJ_01030.

Genes: JKJGDJ_01037, JKJGDJ_03901, JKJGDJ_05148, JKJGDJ_03998, JKJGDJ_05082, JKJGDJ_01864, JKJGDJ_04913, JKJGDJ_04914, JKJGDJ_04915, JKJGDJ_01033, JKJGDJ_01381, JKJGDJ_01025, JKJGDJ_03111, JKJGDJ_04862, JKJGDJ_01027, JKJGDJ_01028, JKJGDJ_01029, JKJGDJ_01030, JKJGDJ_01444, JKJGDJ_04070, JKJGDJ_01628, JKJGDJ_01032, JKJGDJ_01715, JKJGDJ_03421, JKJGDJ_03420